ecoli_k12-draft (kshitijtandon/fisabio-gapseq-workshop): TCA cycle VII (acetate-producers)
Organism: an organism or community that the file does not name
28 reactions and 18 genes.

1. (S)-Malate:oxygen oxidoreductase (rxn00264_c0), EC 1.1.5.4, 1.1.3.3
   O2 + L-Malate -> H2O2 + Oxaloacetate  (cytosol)
   Genes: NP_416714.1

2. acetyl-CoA:oxaloacetate C-acetyltransferase (thioester-hydrolysing) (rxn00256_c0), EC 2.3.3.3, 2.3.3.16, 2.3.3.1, 4.1.3.7
   H2O + Acetyl-CoA + Oxaloacetate -> H+ + CoA + Citrate  (cytosol)
   Genes: NP_414867.1 or NP_415248.1

3. citrate hydroxymutase (rxn00973_c0), EC 4.2.1.3, 4.2.1.4
   Citrate <-> Isocitrate  (cytosol)
   Genes: (NP_414660.1 or NP_415792.1) and NP_415292.2

4. Isocitrate:NADP+ oxidoreductase (decarboxylating) (rxn00198_c0), EC 1.1.1.42
   NADP + Isocitrate -> CO2 + NADPH + 2-Oxoglutarate  (cytosol)
   Genes: NP_415654.1

5. 2-oxoglutarate synthase (rxn31312_c0), EC 1.2.7.3, 1.2.7.9
   H+ + CO2 + Succinyl-CoA + 2 Reducedferredoxin <-> 2-Oxoglutarate + CoA + 2 Oxidizedferredoxin  (cytosol)

6. Isocitrate:NADP+ oxidoreductase (decarboxylating) (rxn01387_c0), EC 1.1.1.42
   NADP + Isocitrate <-> H+ + NADPH + Oxalosuccinate  (cytosol)
   Genes: NP_415654.1

7. oxalosuccinate carboxy-lyase (2-oxoglutarate-forming) (rxn00199_c0), EC 1.1.1.42
   H+ + Oxalosuccinate -> CO2 + 2-Oxoglutarate  (cytosol)
   Genes: NP_415654.1

8. Isocitrate:NADP+ oxidoreductase (rxn15278_c0), EC 1.1.1.42
   NADP + D-threo-Isocitric acid <-> H+ + NADPH + Oxalosuccinate  (cytosol)
   Genes: NP_415654.1

9. Isocitrate:NADP+ oxidoreductase (rxn15279_c0), EC 1.1.1.42
   NADP + D-erythro-Isocitric acid <-> H+ + NADPH + Oxalosuccinate  (cytosol)
   Genes: NP_415654.1

10. isocitrate hydro-lyase (cis-aconitate-forming) (rxn01388_c0), EC 4.2.1.3, 4.2.1.4
   Isocitrate <-> H2O + cis-Aconitate  (cytosol)
   Genes: (NP_414660.1 or NP_415792.1) and NP_415292.2

11. citrate hydro-lyase (cis-aconitate-forming) (rxn00974_c0), EC 4.2.1.3, 4.2.1.4
   Citrate <-> H2O + cis-Aconitate  (cytosol)
   Genes: (NP_414660.1 or NP_415792.1) and NP_415292.2

12. isocitrate hydro-lyase (cis-aconitate-forming) (rxn15280_c0), EC 4.2.1.3, 4.2.1.4
   D-threo-Isocitric acid <-> H2O + cis-Aconitate  (cytosol)
   Genes: (NP_414660.1 or NP_415792.1) and NP_415292.2

13. isocitrate hydro-lyase (cis-aconitate-forming) (rxn15281_c0), EC 4.2.1.3, 4.2.1.4
   D-erythro-Isocitric acid <-> H2O + cis-Aconitate  (cytosol)
   Genes: (NP_414660.1 or NP_415792.1) and NP_415292.2

14. citrate hydroxymutase (rxn15171_c0), EC 4.2.1.3, 4.2.1.4
   Citrate <-> D-threo-Isocitric acid  (cytosol)
   Genes: (NP_414660.1 or NP_415792.1) and NP_415292.2

15. Isocitrate:NADP+ oxidoreductase (decarboxylating) (rxn15022_c0), EC 1.1.1.42
   NADP + D-threo-Isocitric acid -> CO2 + NADPH + 2-Oxoglutarate  (cytosol)
   Genes: NP_415654.1

16. citrate hydroxymutase (rxn15172_c0), EC 4.2.1.3, 4.2.1.4
   Citrate <-> D-erythro-Isocitric acid  (cytosol)
   Genes: (NP_414660.1 or NP_415792.1) and NP_415292.2

17. Isocitrate:NADP+ oxidoreductase (decarboxylating) (rxn15023_c0), EC 1.1.1.42
   NADP + D-erythro-Isocitric acid -> CO2 + NADPH + 2-Oxoglutarate  (cytosol)
   Genes: NP_415654.1

18. (S)-malate hydro-lyase (fumarate-forming) (rxn00799_c0), EC 4.2.1.2
   L-Malate <-> H2O + Fumarate  (cytosol)
   Genes: NP_416128.1 or NP_416129.1 or NP_418546.1 or NP_418562.4

19. fumarate reductase (rxn08527_c0), EC 1.3.5.1
   Fumarate + Menaquinol 8 -> Succinate + Menaquinone 8  (cytosol)
   Genes: (NP_415251.1 or NP_415252.1 or NP_418578.1) and NP_418575.1 and NP_418576.1

20. fumarate reductase complex (i.e. FRD, involved in anaerobic respiration, repressed in aerobic respiration) (rxn09272_c0), EC 1.3.5.1
   Succinate + Ubiquinone-8 -> Fumarate + Ubiquinol-8  (cytosol)
   Genes: (NP_415251.1 or NP_415252.1 or NP_417069.1 or NP_418578.1) and NP_418575.1 and NP_418576.1

21. fumarate reductase (rxn08528_c0), EC 1.3.5.1
   Fumarate + 2-Demethylmenaquinol 8 -> Succinate + 2-Demethylmenaquinone 8  (cytosol)
   Genes: (NP_415251.1 or NP_415252.1 or NP_418578.1) and NP_418575.1 and NP_418576.1

22. Succinic dehydrogenase (rxn09417_c0), EC 1.3.5.1
   Succinate + Ubiquinone-6 -> Fumarate + Ubiquinol-6  (cytosol)
   Genes: (NP_415251.1 or NP_415252.1 or NP_417069.1 or NP_418578.1) and NP_418575.1 and NP_418576.1

23. succinate dehydrogenase (menaquinol 7:0 proton) (rxn13706_c0), EC 1.3.5.1
   Fumarate [cytosol] + mql7 [extracellular space] <-> Succinate [cytosol] + Menaquinone 7 [extracellular space]
   Genes: (NP_415251.1 or NP_415252.1 or NP_418578.1) and NP_418575.1 and NP_418576.1

24. RXN-8807 (rxn25164_c0), EC 2.8.3.18
   Acetyl-CoA + Succinate <-> Acetate + Succinyl-CoA  (cytosol)
   Genes: NP_417395.1

25. succinate dehydrogenase (methylmenaquinol 7: 0proton) (rxn13707_c0), EC 1.3.5.1
   Fumarate [cytosol] + methymenaquinol 7 [extracellular space] -> Succinate [cytosol] + methylmenaquinone 7 [extracellular space]
   Genes: (NP_415251.1 or NP_415252.1 or NP_418578.1) and NP_418575.1 and NP_418576.1

26. Malate dehydrogenase (menaquinone 8 as acceptor) (rxn08901_c0), EC 1.1.5.4, 1.1.3.3
   L-Malate + Menaquinone 8 -> Oxaloacetate + Menaquinol 8  (cytosol)
   Genes: NP_416714.1

27. FAD-dependent malate dehydrogenase (rxn08900_c0), EC 1.1.5.4, 1.1.3.3
   L-Malate + Ubiquinone-8 -> Oxaloacetate + Ubiquinol-8  (cytosol)
   Genes: NP_416714.1

28. MDH4 (rxn10985_c0), EC 1.1.5.4, 1.1.3.3
   L-Malate + Menaquinone6 -> Oxaloacetate + Menaquinol6  (cytosol)
   Genes: NP_416714.1